Pathway: Carbon metabolism - Candidatus Endolissoclinum faulkneri L5
KEGG pathway efk01200
Organism: Candidatus Endolissoclinum faulkneri L5 (Prokaryotes > Bacteria > Alphaproteobacteria > Endolissoclinum)
Projected from a reference pathway through KEGG orthologs, so not all of it need apply to this organism.
Class: Pathway map

Carbon metabolism is the most basic aspect of life. This map presents an overall view of central carbon metabolism, where the number of carbons is shown for each compound denoted by a circle, excluding a cofactor (CoA, CoM, THF, or THMPT) that is replaced by an asterisk. The map contains carbon utilization pathways of glycolysis (map00010), pentose phosphate pathway (map00030), and citrate cycle (map00020), and six known carbon fixation pathways (map00710 and map00720) as well as some pathways of methane metabolism (map00680). The six carbon fixation pathways are: (1) reductive pentose phosphate cycle (Calvin cycle) in plants and cyanobacteria that perform oxygenic photosynthesis, (2) reductive citrate cycle in photosynthetic green sulfur bacteria and some chemolithoautotrophs, (3) 3-hydroxypropionate bi-cycle in photosynthetic green nonsulfur bacteria, two variants of 4-hydroxybutyrate pathways in Crenarchaeota called (4) hydroxypropionate-hydroxybutyrate cycle and (5) dicarboxylate-hydroxybutyrate cycle, and (6) reductive acetyl-CoA pathway in methanogenic bacteria.

## Citrate cycle (TCA cycle, Krebs cycle) (module M00009, complete in this genome)
1) Acetyl-CoA + Oxaloacetate <=> Citrate. Citrate + CoA <=> Acetyl-CoA + H2O + Oxaloacetate (R00351, EC 2.3.3.1). Catalysed by citrate synthase: gltA (P856_474).
2) Citrate => Isocitrate. Citrate <=> cis-Aconitate + H2O (R01325, EC 4.2.1.3). Catalysed by aconitate hydratase A / 2-methylisocitrate dehydratase: acnA (P856_280). Then: Isocitrate <=> cis-Aconitate + H2O (R01900, EC 4.2.1.3). Catalysed by aconitate hydratase A / 2-methylisocitrate dehydratase: acnA. Alternatively: Citrate <=> Isocitrate (R01324, EC 4.2.1.3). Catalysed by aconitate hydratase A / 2-methylisocitrate dehydratase: acnA.
3) Isocitrate => 2-Oxoglutarate. Isocitrate + NADP+ <=> Oxalosuccinate + NADPH + H+ (R01899, EC 1.1.1.42). Catalysed by isocitrate dehydrogenase: P856_501. Then: Oxalosuccinate <=> 2-Oxoglutarate + CO2 (R00268, EC 1.1.1.42). Catalysed by isocitrate dehydrogenase: P856_501. Alternatively: Isocitrate + NADP+ <=> 2-Oxoglutarate + CO2 + NADPH + H+ (R00267, EC 1.1.1.42). Catalysed by isocitrate dehydrogenase: P856_501.
4) 2-Oxoglutarate + Enzyme N6-(lipoyl)lysine => [Dihydrolipoyllysine-residue succinyltransferase] S-succinyldihydrolipoyllysine. 2-Oxoglutarate + Thiamin diphosphate <=> 3-Carboxy-1-hydroxypropyl-ThPP + CO2 (R00621, EC 1.2.4.2). Catalysed by 2-oxoglutarate dehydrogenase E1 component: sucA (P856_780). Then: 3-Carboxy-1-hydroxypropyl-ThPP + Enzyme N6-(lipoyl)lysine <=> [Dihydrolipoyllysine-residue succinyltransferase] S-succinyldihydrolipoyllysine + Thiamin diphosphate (R03316, EC 1.2.4.2). Catalysed by 2-oxoglutarate dehydrogenase E1 component: sucA. Alternatively: 2-Oxoglutarate + Enzyme N6-(lipoyl)lysine <=> [Dihydrolipoyllysine-residue succinyltransferase] S-succinyldihydrolipoyllysine + CO2 (R01700, EC 1.2.4.2). Catalysed by 2-oxoglutarate dehydrogenase E1 component: sucA.
5) [Dihydrolipoyllysine-residue succinyltransferase] S-succinyldihydrolipoyllysine => Succinyl-CoA + Enzyme N6-(dihydrolipoyl)lysine. Succinyl-CoA + Enzyme N6-(dihydrolipoyl)lysine <=> CoA + [Dihydrolipoyllysine-residue succinyltransferase] S-succinyldihydrolipoyllysine (R02570, EC 2.3.1.61). Catalysed by 2-oxoglutarate dehydrogenase E2 component (dihydrolipoamide succinyltransferase): sucB (P856_781).
6) Enzyme N6-(dihydrolipoyl)lysine => Enzyme N6-(lipoyl)lysine. Enzyme N6-(dihydrolipoyl)lysine + NAD+ <=> Enzyme N6-(lipoyl)lysine + NADH + H+ (R07618, EC 1.8.1.4). Catalysed by dihydrolipoyl dehydrogenase: lpdA (P856_407), lpdA (P856_782).
7) Succinyl-CoA <=> Succinate. ATP + Succinate + CoA <=> ADP + Orthophosphate + Succinyl-CoA (R00405, EC 6.2.1.5). Catalysed by succinyl-CoA synthetase alpha subunit: sucD (P856_779); succinyl-CoA synthetase beta subunit: sucC (P856_778).
8) Succinate <=> Fumarate. Quinone + Succinate <=> Hydroquinone + Fumarate (R02164, EC 1.3.5.1). Catalysed by succinate dehydrogenase flavoprotein subunit: sdhA (P856_417); succinate dehydrogenase iron-sulfur subunit: sdhB (P856_416); succinate dehydrogenase cytochrome b subunit: sdhC (P856_419); succinate dehydrogenase membrane anchor subunit: sdhD (P856_418).
9) Fumarate <=> (S)-Malate. (S)-Malate <=> Fumarate + H2O (R01082, EC 4.2.1.2). Catalysed by fumarate hydratase, class II: fumC (P856_551).
10) (S)-Malate <=> Oxaloacetate. (S)-Malate + NAD+ <=> Oxaloacetate + NADH + H+ (R00342, EC 1.1.1.37). Catalysed by malate dehydrogenase: mdh (P856_777).

## Pentose phosphate pathway, non-oxidative phase, fructose-6P => ribose-5P (module M00007, complete in this genome)
1) D-Fructose 6-phosphate + D-Glyceraldehyde 3-phosphate <=> D-Erythrose 4-phosphate + D-Xylulose 5-phosphate (R01067, EC 2.2.1.1). Catalysed by transketolase: tkt (P856_718).
2) D-Erythrose 4-phosphate + D-Fructose 6-phosphate <=> Sedoheptulose 7-phosphate + D-Glyceraldehyde 3-phosphate. Sedoheptulose 7-phosphate + D-Glyceraldehyde 3-phosphate <=> D-Erythrose 4-phosphate + D-Fructose 6-phosphate (R08575, EC 2.2.1.2). Catalysed by transaldolase: talC (P856_789).
3) Sedoheptulose 7-phosphate + D-Glyceraldehyde 3-phosphate <=> D-Ribose 5-phosphate + D-Xylulose 5-phosphate (R01641, EC 2.2.1.1). Catalysed by transketolase: tkt.
4) D-Xylulose 5-phosphate <=> D-Ribulose 5-phosphate. D-Ribulose 5-phosphate <=> D-Xylulose 5-phosphate (R01529, EC 5.1.3.1). Catalysed by ribulose-phosphate 3-epimerase: rpe (P856_705).
5) D-Ribulose 5-phosphate <=> D-Ribose 5-phosphate. D-Ribose 5-phosphate <=> D-Ribulose 5-phosphate (R01056, EC 5.3.1.6). Catalysed by ribose 5-phosphate isomerase B: rpiB (P856_478).

## Glycine cleavage system (module M00621, complete in this genome)
1) Glycine + Lipoylprotein <=> [Protein]-S8-aminomethyldihydrolipoyllysine + CO2 (R03425, EC 1.4.4.2). Catalysed by glycine cleavage system P protein (glycine dehydrogenase): gcvP (P856_7).
2) [Protein]-S8-aminomethyldihydrolipoyllysine + Tetrahydrofolate <=> Dihydrolipoylprotein + 5,10-Methylenetetrahydrofolate + Ammonia (R04125, EC 2.1.2.10). Catalysed by glycine cleavage system T protein (aminomethyltransferase): gcvT (P856_9).
3) Dihydrolipoylprotein => Lipoylprotein. Dihydrolipoylprotein + NAD+ <=> Lipoylprotein + NADH + H+ (R03815, EC 1.8.1.4). Catalysed by dihydrolipoyl dehydrogenase: lpdA.
4) From the substrate of step 2: Glycine + Tetrahydrofolate => Ammonia + 5,10-Methylenetetrahydrofolate. Glycine + Tetrahydrofolate + NAD+ <=> 5,10-Methylenetetrahydrofolate + Ammonia + CO2 + NADH + H+ (R01221, EC 1.4.1.27). Catalysed by glycine cleavage system P protein (glycine dehydrogenase): gcvP; dihydrolipoyl dehydrogenase: lpdA; glycine cleavage system T protein (aminomethyltransferase): gcvT; glycine cleavage system H protein: gcvH (P856_8).

## Serine biosynthesis, glycerate-3P => serine (module M00020, complete in this genome)
1) 3-Phospho-D-glycerate => 3-Phosphonooxypyruvate. 3-Phospho-D-glycerate + NAD+ <=> 3-Phosphonooxypyruvate + NADH + H+ (R01513, EC 1.1.1.95). Catalysed by D-3-phosphoglycerate dehydrogenase / 2-oxoglutarate reductase: serA (P856_785).
2) 3-Phosphonooxypyruvate => O-Phospho-L-serine. O-Phospho-L-serine + 2-Oxoglutarate <=> 3-Phosphonooxypyruvate + L-Glutamate (R04173, EC 2.6.1.52). Catalysed by phosphoserine aminotransferase: P856_199.
3) O-Phospho-L-serine => L-Serine. O-Phospho-L-serine + H2O <=> L-Serine + Orthophosphate (R00582, EC 3.1.3.3). Catalysed by phosphoserine phosphatase: serB (P856_701).

## CAM (Crassulacean acid metabolism), light (module M00169, complete in this genome)
1) (S)-Malate <=> Pyruvate + CO2. (S)-Malate + NADP+ <=> Pyruvate + CO2 + NADPH + H+ (R00216, EC 1.1.1.40). Catalysed by malate dehydrogenase (oxaloacetate-decarboxylating)(NADP+): fabG (P856_687).
2) Pyruvate => Phosphoenolpyruvate. ATP + Pyruvate + Orthophosphate <=> AMP + Phosphoenolpyruvate + Diphosphate (R00206, EC 2.7.9.1). Catalysed by pyruvate, orthophosphate dikinase: ppdK (P856_93).

## Reductive pentose phosphate cycle (Calvin cycle) (module M00165, partly present)
1) CO2 + D-Ribulose 1,5-bisphosphate => 3-Phospho-D-glycerate. Reaction R00024. No gene is listed for this step.
2) 3-Phospho-D-glycerate <=> 3-Phospho-D-glyceroyl phosphate. ATP + 3-Phospho-D-glycerate <=> ADP + 3-Phospho-D-glyceroyl phosphate (R01512, EC 2.7.2.3). Catalysed by phosphoglycerate kinase: pgk (P856_820).
3) 3-Phospho-D-glyceroyl phosphate <=> D-Glyceraldehyde 3-phosphate. D-Glyceraldehyde 3-phosphate + Orthophosphate + NAD+ <=> 3-Phospho-D-glyceroyl phosphate + NADH + H+ (R01061, EC 1.2.1.12). Catalysed by glyceraldehyde 3-phosphate dehydrogenase (phosphorylating): gap (P856_770).
4) D-Glyceraldehyde 3-phosphate <=> Glycerone phosphate (R01015, EC 5.3.1.1). Catalysed by triosephosphate isomerase (TIM): tpiA (P856_358).
5) D-Glyceraldehyde 3-phosphate + Glycerone phosphate <=> D-Fructose 1,6-bisphosphate. D-Fructose 1,6-bisphosphate <=> Glycerone phosphate + D-Glyceraldehyde 3-phosphate (R01068, EC 4.1.2.13). Catalysed by fructose-bisphosphate aldolase, class I: fbaB (P856_769).
6) D-Fructose 1,6-bisphosphate => D-Fructose 6-phosphate. D-Fructose 1,6-bisphosphate + H2O <=> D-Fructose 6-phosphate + Orthophosphate (R00762, EC 3.1.3.11). Catalysed by fructose-1,6-bisphosphatase II / sedoheptulose-1,7-bisphosphatase: glpX (P856_681).
7) D-Fructose 6-phosphate + D-Glyceraldehyde 3-phosphate <=> D-Erythrose 4-phosphate + D-Xylulose 5-phosphate. Reaction R01067 (tkt), as in step 1 of module M00007.
8) D-Erythrose 4-phosphate + Glycerone phosphate => Sedoheptulose 1,7-bisphosphate. Sedoheptulose 1,7-bisphosphate <=> Glycerone phosphate + D-Erythrose 4-phosphate (R01829, EC 4.1.2.13). Catalysed by fructose-bisphosphate aldolase, class I: fbaB.
9) From the product of step 7: D-Erythrose 4-phosphate + D-Fructose 6-phosphate <=> Sedoheptulose 7-phosphate + D-Glyceraldehyde 3-phosphate. Reaction R08575 (talC), as in step 2 of module M00007.
10) From the product of step 8: Sedoheptulose 1,7-bisphosphate => Sedoheptulose 7-phosphate. Sedoheptulose 1,7-bisphosphate + H2O <=> Sedoheptulose 7-phosphate + Orthophosphate (R01845, EC 3.1.3.11, 3.1.3.37). Catalysed by fructose-1,6-bisphosphatase II / sedoheptulose-1,7-bisphosphatase: glpX.
11) Sedoheptulose 7-phosphate + D-Glyceraldehyde 3-phosphate <=> D-Ribose 5-phosphate + D-Xylulose 5-phosphate. Reaction R01641 (tkt), as in step 3 of module M00007.
12) D-Ribose 5-phosphate <=> D-Ribulose 5-phosphate. Reaction R01056 (rpiB), as in step 5 of module M00007.
13) From the product of step 11: D-Xylulose 5-phosphate <=> D-Ribulose 5-phosphate. Reaction R01529 (rpe), as in step 4 of module M00007.
14) D-Ribulose 5-phosphate => D-Ribulose 1,5-bisphosphate. Reaction R01523. No gene is listed for this step.

## Glycolysis (Embden-Meyerhof pathway), glucose => pyruvate (module M00001, partly present)
1) alpha-D-Glucose => alpha-D-Glucose 6-phosphate. Reaction R01786 or R02189 or R09085. No gene is listed for this step.
2) alpha-D-Glucose 6-phosphate <=> D-Fructose 6-phosphate (R13199, EC 5.3.1.9). Catalysed by glucose-6-phosphate isomerase: P856_68.
3) D-Fructose 6-phosphate => D-Fructose 1,6-bisphosphate. Reaction R00756 or R05805. No gene is listed for this step.
4) D-Fructose 1,6-bisphosphate <=> Glycerone phosphate + D-Glyceraldehyde 3-phosphate. Reaction R01068 (fbaB), as in step 5 of module M00165.
5) Glycerone phosphate <=> D-Glyceraldehyde 3-phosphate. Reaction R01015 (tpiA), as in step 4 of module M00165.
6) D-Glyceraldehyde 3-phosphate <=> 3-Phospho-D-glyceroyl phosphate. Reaction R01061 (gap), as in step 3 of module M00165.
7) 3-Phospho-D-glyceroyl phosphate <=> 3-Phospho-D-glycerate. Reaction R01512 (pgk), as in step 2 of module M00165.
8) 3-Phospho-D-glycerate <=> 2-Phospho-D-glycerate. 2-Phospho-D-glycerate <=> 3-Phospho-D-glycerate (R01518, EC 5.4.2.12). Catalysed by 2,3-bisphosphoglycerate-independent phosphoglycerate mutase: gpmI (P856_400).
9) 2-Phospho-D-glycerate <=> Phosphoenolpyruvate. 2-Phospho-D-glycerate <=> Phosphoenolpyruvate + H2O (R00658, EC 4.2.1.11). Catalysed by enolase 1/2/3: eno (P856_362).
10) Phosphoenolpyruvate => Pyruvate. Reaction R00200. No gene is listed for this step.

## Further reactions
  Acetyl-CoA => Malonyl-CoA. ATP + Acetyl-CoA + HCO3- <=> ADP + Orthophosphate + Malonyl-CoA (R00742, EC 6.4.1.2). Catalysed by acetyl-CoA carboxylase, biotin carboxylase subunit: accC (P856_641); acetyl-CoA carboxylase carboxyl transferase subunit alpha: accA (P856_321); acetyl-CoA carboxylase carboxyl transferase subunit beta: accD (P856_320); acetyl-CoA carboxylase biotin carboxyl carrier protein: accB (P856_640).
  Glycine => L-Serine. 5,10-Methylenetetrahydrofolate + Glycine + H2O <=> Tetrahydrofolate + L-Serine (R00945, EC 2.1.2.1). Catalysed by glycine hydroxymethyltransferase: glyA (P856_479).
  10-Formyltetrahydrofolate => 5,10-Methenyltetrahydrofolate. 5,10-Methenyltetrahydrofolate + H2O <=> 10-Formyltetrahydrofolate + H+ (R01655, EC 3.5.4.9). Catalysed by methylenetetrahydrofolate dehydrogenase (NADP+) / methenyltetrahydrofolate cyclohydrolase: P856_221.
  5,10-Methenyltetrahydrofolate => 5,10-Methylenetetrahydrofolate. 5,10-Methylenetetrahydrofolate + NADP+ <=> 5,10-Methenyltetrahydrofolate + NADPH (R01220, EC 1.5.1.5). Catalysed by methylenetetrahydrofolate dehydrogenase (NADP+) / methenyltetrahydrofolate cyclohydrolase: P856_221.
  5,10-Methylenetetrahydrofolate => 5-Methyltetrahydrofolate. 5-Methyltetrahydrofolate + NAD+ <=> 5,10-Methylenetetrahydrofolate + NADH + H+ (R07168, EC 1.5.1.54). Catalysed by methylenetetrahydrofolate reductase (NADH): metF (P856_185).
  D-Ribose 5-phosphate <=> 5-Phospho-alpha-D-ribose 1-diphosphate. ATP + D-Ribose 5-phosphate <=> AMP + 5-Phospho-alpha-D-ribose 1-diphosphate (R01049, EC 2.7.6.1). Catalysed by ribose-phosphate pyrophosphokinase: prs (P856_25).
  (Z)-But-2-ene-1,2,3-tricarboxylate <=> (2S,3R)-3-Hydroxybutane-1,2,3-tricarboxylate. (2S,3R)-3-Hydroxybutane-1,2,3-tricarboxylate <=> (Z)-But-2-ene-1,2,3-tricarboxylate + H2O (R04425, EC 4.2.1.99). Catalysed by aconitate hydratase A / 2-methylisocitrate dehydratase: acnA.
  Pyruvate => Acetyl-CoA. Pyruvate + CoA + NAD+ <=> Acetyl-CoA + CO2 + NADH + H+ (R00209, EC 1.2.1.104). Catalysed by pyruvate dehydrogenase E1 component subunit alpha: pdhA (P856_404); pyruvate dehydrogenase E1 component subunit beta: P856_405; dihydrolipoyl dehydrogenase: lpdA; pyruvate dehydrogenase E2 component (dihydrolipoyllysine-residue acetyltransferase): pdhC (P856_406).
  2-Oxoglutarate => Succinyl-CoA. 2-Oxoglutarate + CoA + NAD+ <=> Succinyl-CoA + CO2 + NADH + H+ (R08549, EC 1.2.1.105). Catalysed by 2-oxoglutarate dehydrogenase E1 component: sucA; dihydrolipoyl dehydrogenase: lpdA; 2-oxoglutarate dehydrogenase E2 component (dihydrolipoamide succinyltransferase): sucB.
  alpha-D-Glucose 6-phosphate <=> beta-D-Fructose 6-phosphate (R02740, EC 5.3.1.9). Catalysed by glucose-6-phosphate isomerase: P856_68.

## Modules complete in this genome
  Serine biosynthesis, glycerate-3P => serine (M00020)
  Citrate cycle, first carbon oxidation, oxaloacetate => 2-oxoglutarate (M00010)
  Citrate cycle, second carbon oxidation, 2-oxoglutarate => oxaloacetate (M00011)
  PRPP biosynthesis, ribose-5P => PRPP (M00005)
  Pentose phosphate pathway, non-oxidative phase, fructose-6P => ribose-5P (M00007)
  Citrate cycle (TCA cycle, Krebs cycle) (M00009)
  Glycine cleavage system (M00621)
  Pyruvate oxidation, pyruvate => acetyl-CoA (M00307)
  CAM (Crassulacean acid metabolism), light (M00169)
